One subsystem of KBase model GCF_000016185.1, a genome-scale metabolic model of Rhodospirillum centenum SW: 10 reactions and 11 genes.
The model file names no subsystems; reactions are grouped by the subsystem or pathway that their identifiers have in BiGG, VMH, KEGG or MetaCyc, so a group may be only a fragment of its pathway.

1. Nicotinamide amidohydrolase, EC 3.5.1.19, 3.5.1.4
   H2O + Nicotinamide -> NH3 + Niacin  (cytosol)
   Genes: RC1_RS08060

2. Nicotinate D-ribonucleotide:diphosphate phosphoribosyltransferase, EC 2.4.2.11
   PPi + Nicotinate ribonucleotide <-> PRPP + Niacin  (cytosol)
   Genes: RC1_RS04570

3. Nicotinate-nucleotide:pyrophosphate phosphoribosyltransferase (carboxylating), EC 2.4.2.19
   H+ + PRPP + Quinolinate -> CO2 + PPi + Nicotinate ribonucleotide  (cytosol)
   Genes: RC1_RS14300

4. ATP:nicotinamide-nucleotide adenylyltransferase, EC 2.7.7.1, 2.7.7.18
   ATP + Nicotinate ribonucleotide <-> PPi + Deamido-NAD  (cytosol)
   Genes: RC1_RS09180

5. Deamido-NAD+:L-glutamine amido-ligase (AMP-forming), EC 6.3.5.1
   H2O + ATP + L-Glutamine + Deamido-NAD -> NAD + PPi + AMP + L-Glutamate + 2 H+  (cytosol)
   Genes: RC1_RS04545

6. deamido-NAD+:ammonia ligase (AMP-forming), EC 6.3.1.5, 6.3.5.1
   ATP + NH3 + Deamido-NAD -> NAD + PPi + AMP + 2 H+  (cytosol)
   Genes: RC1_RS04545

7. NADPH:NAD+ oxidoreductase (B-specific), EC 1.6.1.1, 1.6.1.2, 1.6.1.3
   NAD + NADPH <-> NADH + NADP  (cytosol)
   Genes: (RC1_RS09960 and RC1_RS15910) or RC1_RS09955

8. ATP:NAD+ 2'-phosphotransferase, EC 2.7.1.23
   ATP + NAD <-> NADP + ADP + H+  (cytosol)
   Genes: RC1_RS08455

9. L-aspartate:oxygen oxidoreductase, EC 1.4.3.16
   O2 + L-Aspartate -> H2O2 + H+ + Iminoaspartate  (cytosol)
   Genes: RC1_RS14295

10. glycerone phosphate:iminosuccinate alkyltransferase (cyclizing), EC 2.5.1.72
   Glycerone-phosphate + Iminoaspartate -> 2 H2O + Phosphate + Quinolinate  (cytosol)
   Genes: RC1_RS14290

Subsystem: Nicotinate and nicotinamide metabolism